Cardiolipin Biosynthesis CL(15:0/18:3(9Z,12Z,15Z)/20:0/22:0) (SMP0098151, PW099174)

Organism: Drosophila melanogaster
Category: Metabolic

Steps:
1. NADH + Dihydroxyacetone phosphate + Hydrogen Ion => NAD + Glycerol 3-phosphate; catalyst: Glycerol-3-phosphate dehydrogenase [NAD(+)], cytoplasmic (Gpdh)
2. Pentadecanoyl-CoA + Glycerol 3-phosphate => Coenzyme A + LPA(15:0/0:0); catalyst: BcDNA.GH07066 (mino)
3. alpha-Linolenoyl-CoA + LPA(15:0/0:0) => Coenzyme A + PA(15:0/18:3(9Z,12Z,15Z)); catalyst: 1-acyl-sn-glycerol-3-phosphate acyltransferase (Agpat1)
4. Transport: PA(15:0/18:3(9Z,12Z,15Z)) [Mitochondrial Outer Membrane] => PA(15:0/18:3(9Z,12Z,15Z)) [Mitochondrial Inner Membrane]
5. Cytidine triphosphate + PA(15:0/18:3(9Z,12Z,15Z)) => CDP-DG(15:0/18:3(9Z,12Z,15Z)) + Pyrophosphate; catalyst: Phosphatidate cytidylyltransferase (CdsA-RA); EC 2.7.7.41
6. CDP-DG(15:0/18:3(9Z,12Z,15Z)) + Glycerol 3-phosphate => Cytidine monophosphate + PGP(15:0/18:3(9Z,12Z,15Z)); catalyst: CDP-diacylglycerol--glycerol-3-phosphate 3-phosphatidyltransferase (PL D); EC 2.7.8.5
7. Water + PGP(15:0/18:3(9Z,12Z,15Z)) => PG(15:0/18:3(9Z,12Z,15Z)) + Phosphate; catalyst: Phosphatidylglycerophosphatase and protein-tyrosine phosphatase 1 (PTPMT1)
8. PG(15:0/18:3(9Z,12Z,15Z)) + CDP-DG(20:0/22:0) => Cytidine monophosphate + CL(15:0/18:3(9Z,12Z,15Z)/20:0/22:0); catalyst: Probable cardiolipin synthase (CMP-forming) (CLS)

Linked pathways:
Glycolysis via Dihydroxyacetone phosphate

Proteins:
Phosphatidate cytidylyltransferase (CdsA-RA, B6IDT4); BcDNA.GH07066 (mino, Q9Y137); 1-acyl-sn-glycerol-3-phosphate acyltransferase (Agpat1, Q9VYJ4); Glycerol-3-phosphate dehydrogenase [NAD(+)], cytoplasmic (Gpdh, Q9VML0); CDP-diacylglycerol--glycerol-3-phosphate 3-phosphatidyltransferase (PL D, Q9VE36); Phosphatidylglycerophosphatase and protein-tyrosine phosphatase 1 (PTPMT1, Q9VCI6); Probable cardiolipin synthase (CMP-forming) (CLS, Q9VBN4)

Metabolites:
CDP-DG(15:0/18:3(9Z,12Z,15Z)); CDP-DG(20:0/22:0); CL(15:0/18:3(9Z,12Z,15Z)/20:0/22:0); Coenzyme A; Cytidine monophosphate; Cytidine triphosphate; Dihydroxyacetone phosphate; Glycerol 3-phosphate; Hydrogen Ion; LPA(15:0/0:0); NAD; NADH; PA(15:0/18:3(9Z,12Z,15Z)); PG(15:0/18:3(9Z,12Z,15Z)); PGP(15:0/18:3(9Z,12Z,15Z)); Pentadecanoyl-CoA; Phosphate; Pyrophosphate; Water; alpha-Linolenoyl-CoA

Summary:
Cardiolipin (CL) is an important component of the inner mitochondrial membrane where it constitutes about 20% of the total lipid composition. It is essential for the optimal function of numerous enzymes that are involved in mitochondrial energy metabolism (Wikipedia). Cardiolipin biosynthesis occurs mainly in the mitochondria, but there also exists an alternative synthesis route for CDP-diacylglycerol that takes place in the endoplasmic reticulum. This second route may supplement this pathway. All membrane-localized enzymes are coloured dark green in the image. First, dihydroxyacetone phosphate (or glycerone phosphate) from glycolysis is used by the cytosolic enzyme glycerol-3-phosphate dehydrogenase [NAD(+)] to synthesize sn-glycerol 3-phosphate. Second, the mitochondrial outer membrane enzyme glycerol-3-phosphate acyltransferase esterifies an acyl-group to the sn-1 position of sn-glycerol 3-phosphate to form 1-acyl-sn-glycerol 3-phosphate (lysophosphatidic acid or LPA). Third, the enzyme 1-acyl-sn-glycerol-3-phosphate acyltransferase converts LPA into phosphatidic acid (PA or 1,2-diacyl-sn-glycerol 3-phosphate) by esterifying an acyl-group to the sn-2 position of the glycerol backbone. PA is then transferred to the inner mitochondrial membrane to continue cardiolipin synthesis. Fourth, magnesium-dependent phosphatidate cytidylyltransferase catalyzes the conversion of PA into CDP-diacylglycerol. Fifth, CDP-diacylglycerol--glycerol-3-phosphate 3-phosphatidyltransferase synthesizes phosphatidylglycerophosphate (PGP). Sixth, phosphatidylglycerophosphatase and protein-tyrosine phosphatase dephosphorylates PGP to form phosphatidylglycerol (PG). Last, cardiolipin synthase catalyzes the synthesis of cardiolipin by transferring a phosphatidyl group from a second CDP-diacylglycerol to PG. It requires a divalent metal cation cofactor.